Path2Models BMID000000141404: genome-scale metabolic model of Helicobacter pylori (strain B8)
Generated automatically from KEGG and MetaCyc with the SuBliMinaL Toolbox for the Path2Models project (PMID 24180668). The file also holds 1237 placeholder transport steps without genes, one for each metabolite, which are not listed.

The model has 1167 reactions, 2414 metabolites and 830 genes. Metabolites by compartment: intracellular 1191, extracellular 1190, biomass 33.
The model assigns no subsystems; reactions are grouped by the KEGG pathway of their KEGG reaction, so a group may be only a fragment of its pathway. Arrows are two-way because the pipeline did not curate directions.

Subsystems (reactions, genes):
- Reactions with no subsystem: 446, 275
- Purine metabolism: 64, 59
- Pyrimidine metabolism: 52, 54
- Fatty acid biosynthesis: 43, 10
- Arginine and proline metabolism: 37, 33
- Glycolysis / Gluconeogenesis: 33, 39
- Amino sugar and nucleotide sugar metabolism: 29, 32
- Cysteine and methionine metabolism: 27, 32
- Phenylalanine, tyrosine and tryptophan biosynthesis: 27, 32
- Aminoacyl-tRNA biosynthesis: 26, 50
- Pyruvate metabolism: 25, 36
- Alanine, aspartate and glutamate metabolism: 24, 27
- Folate biosynthesis: 23, 22
- Porphyrin and chlorophyll metabolism: 21, 26
- Methane metabolism: 20, 35
- Pentose phosphate pathway: 20, 25
- Pantothenate and CoA biosynthesis: 20, 21
- Lipopolysaccharide biosynthesis: 20, 29
- Citrate cycle (TCA cycle): 19, 23
- Carbon fixation pathways in prokaryotes: 19, 39
- Glyoxylate and dicarboxylate metabolism: 19, 21
- Glycerophospholipid metabolism: 19, 23
- Glycine, serine and threonine metabolism: 17, 26
- Terpenoid backbone biosynthesis: 17, 20
- Biotin metabolism: 17, 13
- One carbon pool by folate: 16, 8
- Lysine biosynthesis: 16, 23
- Valine, leucine and isoleucine biosynthesis: 16, 4
- Glutathione metabolism: 15, 12
- Nicotinate and nicotinamide metabolism: 15, 15
- Carbon fixation in photosynthetic organisms: 14, 19
- Fructose and mannose metabolism: 13, 16
- Peptidoglycan biosynthesis: 13, 18
- Thiamine metabolism: 12, 11
- Valine, leucine and isoleucine degradation: 11, 15
- Ubiquinone and other terpenoid-quinone biosynthesis: 11, 8
- Riboflavin metabolism: 11, 13
- Butanoate metabolism: 10, 15
- Nitrogen metabolism: 10, 13
- Propanoate metabolism: 9, 14
- Vitamin B6 metabolism: 9, 8
- Biosynthesis of unsaturated fatty acids: 7, 4
- Tryptophan metabolism: 7, 6
- Phenylalanine metabolism: 7, 4
- Starch and sucrose metabolism: 6, 6
- Galactose metabolism: 6, 6
- Cyanoamino acid metabolism: 6, 7
- D-Glutamine and D-glutamate metabolism: 6, 12
- Selenocompound metabolism: 6, 6
- Taurine and hypotaurine metabolism: 5, 12
- Glycerolipid metabolism: 5, 6
- Tyrosine metabolism: 4, 2
- Styrene degradation: 4, 2
- Ether lipid metabolism: 4, 1
- Pentose and glucuronate interconversions: 3, 2
- Lysine degradation: 3, 3
- Benzoate degradation: 3, 2
- Glucosinolate biosynthesis: 3, 2
- beta-Alanine metabolism: 3, 5
- alpha-Linolenic acid metabolism: 3, 2
- Polycyclic aromatic hydrocarbon degradation: 3, 1
- Fatty acid elongation: 2, 1
- Fatty acid degradation: 2, 1
- Synthesis and degradation of ketone bodies: 2, 3
- Atrazine degradation: 2, 5
- Sulfur metabolism: 2, 4
- Novobiocin biosynthesis: 2, 3
- Isoquinoline alkaloid biosynthesis: 2, 1
- Tropane, piperidine and pyridine alkaloid biosynthesis: 2, 2
- Dioxin degradation: 2, 1
- D-Alanine metabolism: 2, 4
- Streptomycin biosynthesis: 2, 2
- Butirosin and neomycin biosynthesis: 2, 2
- Arachidonic acid metabolism: 2, 3
- Xylene degradation: 2, 1
- Inositol phosphate metabolism: 1, 2
- Benzoxazinoid biosynthesis: 1, 3
- Tetracycline biosynthesis: 1, 4
- Aflatoxin biosynthesis: 1, 4
- Linoleic acid metabolism: 1, 1
- Zeatin biosynthesis: 1, 1
- Biosynthesis of ansamycins: 1, 1
- Phosphonate and phosphinate metabolism: 1, 1
- Chloroalkane and chloroalkene degradation: 1, 1
- Aminobenzoate degradation: 1, 1
- Nitrotoluene degradation: 1, 4
- Ascorbate and aldarate metabolism: 1, 0
- C5-Branched dibasic acid metabolism: 1, 0
- Primary bile acid biosynthesis: 1, 0

Biomass reaction BIOMASS_REACTION: glycine + L-tyrosine zwitterion + L-aspartate(1-) + L-lysinium(1+) + L-threonine zwitterion + L-isoleucine zwitterion + L-leucine zwitterion + L-valine zwitterion + L-argininium(1+) + L-asparagine zwitterion + glutamate(1-) + L-glutamine zwitterion + L-proline + L-histidine zwitterion + L-alanine zwitterion + L-serine + L-cysteine zwitterion + L-methionine zwitterion + L-phenylalanine + L-tryptophan zwitterion + AMP + GMP(3-) + CMP + UMP(2-) + dAMP + dGMP(2-) + dCMP(2-) + dTMP + glycogen + ATP => ADP + phosphate + biomass